Stanieria-Cyanosphaera (paromita98/RECONSTRUCTION-OF-GENOME-SCALE-METABOLIC-MODEL): 1,2,4-trichlorobenzene degradation
Organism: Stanieria cyanosphaera
4 reactions.

1. rxn04646 (rxn04646_c0), EC 1.14.12.26
   H+ + O2 + NADH + Trichlorobenzene A -> NAD + 3,4,6-Trichloro-cis-1,2-dihydroxycyclohexa-3,5-diene  (cytosol)

2. rxn04671 (rxn04671_c0), EC 1.14.12.26
   H+ + O2 + NADH + Chlorobenzene -> NAD + 3-Chloro-cis-1,2-dihydroxycyclohexa-3,5-diene  (cytosol)

3. RXN-9853 (rxn25893_c0), EC 1.14.12.26
   H+ + O2 + NADH + 1,3-Dichlorobenzene -> NAD + (1R,2S)-3,5-dichlorocyclohexa-3,5-diene-1,2-diol  (cytosol)

4. RXN-9878 (rxn25906_c0), EC 1.14.12.26
   H+ + O2 + NADH + o-Dichlorobenzene -> NAD + (1R,2S)-3,4-dichlorocyclohexa-3,5-diene-1,2-diol  (cytosol)